A KEGG organism pathway
Organism: Vibrio gigantis (Prokaryotes > Bacteria > other Gammaproteobacteria > Vibrio)
Projected from a reference pathway through KEGG orthologs, so not all of it need apply to this organism.
Only part of this genome's gene assignments is listed here. (part 8 of 8)

Further reactions:
* Cys-Gly <=> Glycine + L-Cysteine. Cys-Gly + H2O <=> L-Cysteine + Glycine (R00899, EC 3.4.11.1, 3.4.11.2, 3.4.11.23). Catalysed by leucyl aminopeptidase: pepA (MID13_13540); aminopeptidase N: pepN (MID13_08425); PepB aminopeptidase: pepB (MID13_03015).
* Glutathione <=> (5-L-Glutamyl)-L-amino acid. Glutathione + L-Amino acid <=> Cys-Gly + (5-L-Glutamyl)-L-amino acid (R01262, EC 2.3.2.2). Catalysed by gamma-glutamyltranspeptidase / glutathione hydrolase: ggt.
* Glutathione <=> R-S-Glutathione. RX + Glutathione <=> Halide + R-S-Glutathione (R03522, EC 2.5.1.18). Catalysed by glutathione S-transferase: MID13_07745, MID13_20380, MID13_22630.
* R-S-Glutathione <=> R-S-Cysteinylglycine. R-S-Glutathione + H2O <=> R-S-Cysteinylglycine + L-Glutamate (R03916, EC 2.3.2.2). Catalysed by gamma-glutamyltranspeptidase / glutathione hydrolase: ggt.
* R-S-Cysteinylglycine <=> S-Substituted L-cysteine. R-S-Cysteinylglycine + H2O <=> S-Substituted L-cysteine + Glycine (R04951, EC 3.4.11.1, 3.4.11.2, 3.4.11.23). Catalysed by leucyl aminopeptidase: pepA; aminopeptidase N: pepN; PepB aminopeptidase: pepB.
* Glutathione disulfide <=> Glutathione. 2 Glutathione + NADP+ <=> Glutathione disulfide + NADPH + H+ (R00115, EC 1.8.1.7). Catalysed by glutathione reductase (NADPH): gorA (MID13_00365).
* Glutathione disulfide <=> Glutathione. 2 Glutathione + ROOH <=> Glutathione disulfide + H2O + ROH (R12578, EC 1.11.1.27). Catalysed by glutathione-dependent peroxiredoxin: MID13_14280.
* Tetrathionate <=> Thiosulfate. Tetrathionate + 2 e- <=> 2 Thiosulfate (R10150). Catalysed by tetrathionate reductase subunit A: ttrA (MID13_16705); tetrathionate reductase subunit C: nrfD (MID13_16710).
* (R)-2,3-Dihydroxypropane-1-sulfonate <=> (2R)-3-Sulfolactate. (R)-2,3-Dihydroxypropane-1-sulfonate + 2 NAD+ + H2O <=> (2R)-3-Sulfolactate + 2 NADH + 2 H+ (R09545, EC 1.1.1.308). Catalysed by sulfopropanediol 3-dehydrogenase: hisD (MID13_18425).
* 4-Carboxy-4-hydroxy-2-oxoadipate <=> Oxaloacetate. 4-Carboxy-4-hydroxy-2-oxoadipate <=> Oxaloacetate + Pyruvate (R00350, EC 4.1.3.17). Catalysed by 4-hydroxy-4-methyl-2-oxoglutarate aldolase: MID13_07550.
* 4-Hydroxy-2-oxoglutarate <=> Glyoxylate. 4-Hydroxy-2-oxoglutarate <=> Pyruvate + Glyoxylate (R00470, EC 4.1.3.42). Catalysed by 2-dehydro-3-deoxyphosphogluconate aldolase / (4S)-4-hydroxy-2-oxoglutarate aldolase: MID13_09115, MID13_15825.
* L-Asparagine <=> L-Aspartate. L-Asparagine + H2O <=> L-Aspartate + Ammonia (R00485, EC 3.5.1.1). Catalysed by L-asparaginase: ansA (MID13_10910); L-asparaginase / beta-aspartyl-peptidase: MID13_14110.
* L-Asparagine <=> L-Aspartate. ATP + L-Aspartate + L-Glutamine + H2O <=> AMP + Diphosphate + L-Asparagine + L-Glutamate (R00578, EC 6.3.5.4). Catalysed by asparagine synthase (glutamine-hydrolysing): asnB (MID13_11375).
* ITP <=> IDP. ITP + H2O <=> IDP + Orthophosphate (R00719, EC 3.6.1.73). Catalysed by inosine/xanthosine triphosphatase: yjjX (MID13_02760).
* ITP <=> IMP. ITP + H2O <=> IMP + Diphosphate (R00720, EC 3.6.1.66). Catalysed by XTP/dITP diphosphohydrolase: MID13_13345; nucleoside triphosphate diphosphatase: mazG.
* ITP <=> IDP. ATP + IDP <=> ADP + ITP (R00722, EC 2.7.4.6). Catalysed by nucleoside-diphosphate kinase: ndk.
* Ethanol <=> Acetaldehyde. Ethanol + NAD+ <=> Acetaldehyde + NADH + H+ (R00754, EC 1.1.1.1). Catalysed by S-(hydroxymethyl)glutathione dehydrogenase / alcohol dehydrogenase: MID13_16325, MID13_22555; acetaldehyde dehydrogenase / alcohol dehydrogenase: adhE; alcohol dehydrogenase: yiaY.
* D-Ribose <=> D-Ribose 5-phosphate. ATP + D-Ribose <=> ADP + D-Ribose 5-phosphate (R01051, EC 2.7.1.15). Catalysed by ribokinase: rbsK (MID13_18270).
* ADP-ribose <=> D-Ribose 5-phosphate. ADP-ribose + H2O <=> AMP + D-Ribose 5-phosphate (R01054, EC 3.6.1.13, 3.6.1.-). Catalysed by ADP-ribose diphosphatase: nudF (MID13_02180), MID13_19985; ADP compounds hydrolase: nudE (MID13_00665).
* Butanal <=> Butanoyl-CoA. Butanal + CoA + NAD+ <=> Butanoyl-CoA + NADH + H+ (R01172, EC 1.2.1.10). Catalysed by acetaldehyde dehydrogenase / alcohol dehydrogenase: adhE.
* O-Acetyl-L-homoserine <=> L-Homocysteine. O-Acetyl-L-homoserine + Hydrogen sulfide <=> L-Homocysteine + Acetate (R01287, EC 2.5.1.49). Catalysed by O-acetylhomoserine (thiol)-lyase: MID13_02060, MID13_06505.
* 5-Methylcytosine <=> Thymine. 5-Methylcytosine + H2O <=> Thymine + Ammonia (R01411, EC 3.5.4.1). Catalysed by cytosine/creatinine deaminase: MID13_21475.
* Cob(I)alamin <=> Cobamide coenzyme. ATP + Cob(I)alamin <=> Triphosphate + Cobamide coenzyme (R01492, EC 2.5.1.17). Catalysed by cob(I)alamin adenosyltransferase: cobO.
* Deoxycytidine <=> dCMP. dCMP + H2O <=> Deoxycytidine + Orthophosphate (R01664, EC 3.1.3.5, 3.1.3.89, 3.1.3.-). Catalysed by 5'-nucleotidase: MID13_03265, MID13_19300; 5'/3'-nucleotidase: surE; 5'-deoxynucleotidase: yfbR; pyrimidine 5'-nucleotidase: yjjG; 5'-nucleotidase / UDP-sugar diphosphatase: ushA.
* Pyridoxal <=> Pyridoxamine. Pyridoxamine + H2O + Oxygen <=> Pyridoxal + Ammonia + Hydrogen peroxide (R01710, EC 1.4.3.5). Catalysed by pyridoxamine 5'-phosphate oxidase: pdxH.
* Pyridoxal <=> Pyridoxine. Pyridoxine + Oxygen <=> Pyridoxal + Hydrogen peroxide (R01711, EC 1.4.3.5). Catalysed by pyridoxamine 5'-phosphate oxidase: pdxH.
* (R)-S-Lactoylglutathione <=> (R)-Lactate. (R)-S-Lactoylglutathione + H2O <=> Glutathione + (R)-Lactate (R01736, EC 3.1.2.6). Catalysed by hydroxyacylglutathione hydrolase: MID13_09510, gloB (MID13_11700).
* O-Acetyl-L-homoserine <=> L-Homoserine. Acetyl-CoA + L-Homoserine <=> CoA + O-Acetyl-L-homoserine (R01776, EC 2.3.1.31). Catalysed by homoserine O-succinyltransferase/O-acetyltransferase: metA.
* D-Glucosamine <=> D-Glucosamine 6-phosphate. ATP + D-Glucosamine <=> ADP + D-Glucosamine 6-phosphate (R01961, EC 2.7.1.8). Catalysed by glucosamine kinase: MID13_12665.
* O-Acetyl-L-homoserine <=> L-Homocysteine. O-Acetyl-L-homoserine + Thiosulfate + Thioredoxin + H+ <=> L-Homocysteine + Sulfite + Thioredoxin disulfide + Acetate (R02026). Catalysed by cystathionine gamma-synthase: MID13_14345; O-acetylhomoserine (thiol)-lyase: MID13_02060, MID13_06505.
* Imidazole-4-acetaldehyde <=> Imidazole-4-acetate. Imidazole-4-acetaldehyde + NAD+ + H2O <=> Imidazole-4-acetate + NADH + H+ (R04065, EC 1.2.1.3). Catalysed by aldehyde dehydrogenase (NAD+): MID13_22535.
* D-Mannitol 1-phosphate <=> D-Fructose 6-phosphate. D-Mannitol 1-phosphate + NAD+ <=> D-Fructose 6-phosphate + NADH + H+ (R00758, EC 1.1.1.17). Catalysed by mannitol-1-phosphate 5-dehydrogenase: MID13_23285.
* Nicotinamide-beta-riboside <=> Nicotinamide. Nicotinamide-beta-riboside + Orthophosphate <=> Nicotinamide + alpha-D-Ribose 1-phosphate (R02294, EC 2.4.2.1). Catalysed by purine-nucleoside phosphorylase: deoD.
* Nicotinamide-beta-riboside <=> Nicotinamide D-ribonucleotide. Nicotinamide D-ribonucleotide + H2O <=> Nicotinamide-beta-riboside + Orthophosphate (R02323, EC 3.1.3.5). Catalysed by 5'-nucleotidase: MID13_03265, MID13_19300; 5'/3'-nucleotidase: surE; 5'-nucleotidase / UDP-sugar diphosphatase: ushA.
* Nicotinamide D-ribonucleotide <=> NAD+. NAD+ + H2O <=> AMP + Nicotinamide D-ribonucleotide (R00103, EC 3.6.1.22, 3.6.1.9). Catalysed by NAD+ diphosphatase: nudC; nucleoside triphosphate diphosphatase: mazG.
* Nicotinamide D-ribonucleotide <=> NAD+. ATP + Nicotinamide D-ribonucleotide <=> Diphosphate + NAD+ (R00137, EC 2.7.7.18). Catalysed by nicotinate-nucleotide adenylyltransferase: MID13_17225.
* Nicotinamide D-ribonucleotide <=> Nicotinate D-ribonucleotide. Nicotinamide D-ribonucleotide + H2O <=> Nicotinate D-ribonucleotide + Ammonia (R02322, EC 3.5.1.42). Catalysed by nicotinamide-nucleotide amidase: pncC (MID13_13015).
* Deoxycytidine <=> Deoxyuridine. Deoxycytidine + H2O <=> Deoxyuridine + Ammonia (R02485, EC 3.5.4.5). Catalysed by cytidine deaminase: cdd.
* Deoxyuridine <=> dUMP. ATP + Deoxyuridine <=> ADP + dUMP (R02099, EC 2.7.1.21). Catalysed by thymidine kinase: MID13_05455.
* Deoxyuridine <=> dUMP. dUMP + H2O <=> Deoxyuridine + Orthophosphate (R02102, EC 3.1.3.5, 3.1.3.89, 3.1.3.-). Catalysed by 5'-nucleotidase: MID13_03265, MID13_19300; 5'/3'-nucleotidase: surE; 5'-deoxynucleotidase: yfbR; pyrimidine 5'-nucleotidase: yjjG; 5'-nucleotidase / UDP-sugar diphosphatase: ushA.
* Deoxyuridine <=> Uracil. Deoxyuridine + Orthophosphate <=> Uracil + 2-Deoxy-D-ribose 1-phosphate (R02484, EC 2.4.2.3, 2.4.2.4, 2.4.2.1). Catalysed by uridine phosphorylase: udp, MID13_06610; thymidine phosphorylase: deoA; purine-nucleoside phosphorylase: deoD.
* (R)-S-Lactoylglutathione <=> Methylglyoxal. (R)-S-Lactoylglutathione <=> Glutathione + Methylglyoxal (R02530, EC 4.4.1.5). Catalysed by lactoylglutathione lyase: gloA (MID13_05000), gloA (MID13_10740), MID13_16285.
* Mannitol <=> D-Mannitol 1-phosphate. Protein N(pi)-phospho-L-histidine + Mannitol <=> Protein histidine + D-Mannitol 1-phosphate (R02704, EC 2.7.1.197). Catalysed by mannitol PTS system EIICBA or EIICB component: MID13_23290.
* beta-D-Fructose 6-phosphate <=> alpha-D-Glucose 6-phosphate. alpha-D-Glucose 6-phosphate <=> beta-D-Fructose 6-phosphate (R02740, EC 5.3.1.9). Catalysed by glucose-6-phosphate isomerase: pgi.
* 2-Deoxy-D-ribose 1-phosphate <=> 2-Deoxy-D-ribose 5-phosphate (R02749, EC 5.4.2.7). Catalysed by phosphopentomutase: MID13_12410.
* 2-Deoxy-D-ribose 5-phosphate <=> D-Glyceraldehyde 3-phosphate. 2-Deoxy-D-ribose 5-phosphate <=> D-Glyceraldehyde 3-phosphate + Acetaldehyde (R01066, EC 4.1.2.4). Catalysed by deoxyribose-phosphate aldolase: deoC (MID13_12420).
* 2-Deoxy-D-ribose 5-phosphate <=> Deoxyribose. 2-Deoxy-D-ribose 5-phosphate + ADP <=> Deoxyribose + ATP (R02750, EC 2.7.1.15). Catalysed by ribokinase: rbsK.
* 3-Oxoacyl-[acyl-carrier protein] <=> (3R)-3-Hydroxyacyl-[acyl-carrier protein]. (3R)-3-Hydroxyacyl-[acyl-carrier protein] + NADP+ <=> 3-Oxoacyl-[acyl-carrier protein] + NADPH + H+ (R02767, EC 1.1.1.100). Catalysed by 3-oxoacyl-[acyl-carrier protein] reductase: MID13_03790, fabG.
* (3R)-3-Hydroxyacyl-[acyl-carrier protein] <=> trans-2,3-Dehydroacyl-[acyl-carrier protein]. (3R)-3-Hydroxyacyl-[acyl-carrier protein] <=> trans-2,3-Dehydroacyl-[acyl-carrier protein] + H2O (R10208, EC 4.2.1.59). Catalysed by 3-hydroxyacyl-[acyl-carrier protein] dehydratase / trans-2-decenoyl-[acyl-carrier protein] isomerase: fabA; 3-hydroxyacyl-[acyl-carrier-protein] dehydratase: fabZ.
* UDP-N-acetylmuramoyl-L-alanine <=> UDP-N-acetylmuramoyl-L-alanyl-D-glutamate. ATP + UDP-N-acetylmuramoyl-L-alanine + D-Glutamate <=> ADP + Orthophosphate + UDP-N-acetylmuramoyl-L-alanyl-D-glutamate (R02783, EC 6.3.2.9). Catalysed by UDP-N-acetylmuramoylalanine--D-glutamate ligase: murD (MID13_02325).
* UDP-N-acetylmuramoyl-L-alanyl-gamma-D-glutamyl-L-lysine <=> UDPMurNAc(oyl-L-Ala-D-gamma-Glu-L-Lys-D-Ala-D-Ala). ATP + UDP-N-acetylmuramoyl-L-alanyl-gamma-D-glutamyl-L-lysine + D-Alanyl-D-alanine <=> ADP + Orthophosphate + UDPMurNAc(oyl-L-Ala-D-gamma-Glu-L-Lys-D-Ala-D-Ala) (R04573, EC 6.3.2.10). Catalysed by UDP-N-acetylmuramoyl-tripeptide--D-alanyl-D-alanine ligase: murF.
* UDPMurNAc(oyl-L-Ala-D-gamma-Glu-L-Lys-D-Ala-D-Ala) <=> MurAc(oyl-L-Ala-D-gamma-Glu-L-Lys-D-Ala-D-Ala)-diphospho-undecaprenol. UDPMurNAc(oyl-L-Ala-D-gamma-Glu-L-Lys-D-Ala-D-Ala) + di-trans,poly-cis-Undecaprenyl phosphate <=> UMP + MurAc(oyl-L-Ala-D-gamma-Glu-L-Lys-D-Ala-D-Ala)-diphospho-undecaprenol (R05629, EC 2.7.8.13). Catalysed by phospho-N-acetylmuramoyl-pentapeptide-transferase: mraY.
* MurAc(oyl-L-Ala-D-gamma-Glu-L-Lys-D-Ala-D-Ala)-diphospho-undecaprenol <=> Undecaprenyl-diphospho-N-acetylmuramoyl-(N-acetylglucosamine)-L-alanyl-gamma-D-glutamyl-L-lysyl-D-alanyl-D-alanine. MurAc(oyl-L-Ala-D-gamma-Glu-L-Lys-D-Ala-D-Ala)-diphospho-undecaprenol + UDP-N-acetyl-alpha-D-glucosamine <=> Undecaprenyl-diphospho-N-acetylmuramoyl-(N-acetylglucosamine)-L-alanyl-gamma-D-glutamyl-L-lysyl-D-alanyl-D-alanine + UDP (R05662, EC 2.4.1.227). Catalysed by UDP-N-acetylglucosamine--N-acetylmuramyl-(pentapeptide) pyrophosphoryl-undecaprenol N-acetylglucosamine transferase: murG.
* XTP <=> Xanthosine 5'-phosphate. XTP + H2O <=> Xanthosine 5'-phosphate + Diphosphate (R02720, EC 3.6.1.66). Catalysed by XTP/dITP diphosphohydrolase: MID13_13345.
* Pantetheine <=> Pantetheine 4'-phosphate. ATP + Pantetheine <=> ADP + Pantetheine 4'-phosphate (R02971, EC 2.7.1.33). Catalysed by type I pantothenate kinase: coaA.
* UDP-N-acetylmuramoyl-L-alanine <=> UDP-N-acetylmuramate. ATP + UDP-N-acetylmuramate + L-Alanine <=> ADP + Orthophosphate + UDP-N-acetylmuramoyl-L-alanine (R03193, EC 6.3.2.8). Catalysed by UDP-N-acetylmuramate--alanine ligase: murC (MID13_02340).
* O-Acetyl-L-homoserine <=> L-Cystathionine. O-Acetyl-L-homoserine + L-Cysteine <=> L-Cystathionine + Acetate (R03217, EC 2.5.1.48). Catalysed by cystathionine gamma-synthase: MID13_14345.
* 4-Trimethylammoniobutanal <=> 4-Trimethylammoniobutanoate. 4-Trimethylammoniobutanal + NAD+ + H2O <=> 4-Trimethylammoniobutanoate + NADH + H+ (R03283, EC 1.2.1.3). Catalysed by aldehyde dehydrogenase (NAD+): MID13_22535.
* 2',3'-Cyclic AMP <=> 3'-AMP. 2',3'-Cyclic AMP + H2O <=> 3'-AMP (R03537, EC 3.1.4.16). Catalysed by 2',3'-cyclic-nucleotide 2'-phosphodiesterase / 3'-nucleotidase: MID13_13835.
* 3'-AMP <=> Adenosine. 3'-AMP + H2O <=> Adenosine + Orthophosphate (R01562, EC 3.1.3.6). Catalysed by 2',3'-cyclic-nucleotide 2'-phosphodiesterase / 3'-nucleotidase: MID13_13835; 5'/3'-nucleotidase: surE.
* 2',3'-Cyclic UMP <=> 3'-UMP. 2',3'-Cyclic UMP + H2O <=> 3'-UMP (R03538, EC 3.1.4.16). Catalysed by 2',3'-cyclic-nucleotide 2'-phosphodiesterase / 3'-nucleotidase: MID13_13835.
* 3'-UMP <=> Uridine. 3'-UMP + H2O <=> Uridine + Orthophosphate (R01877, EC 3.1.3.6). Catalysed by 2',3'-cyclic-nucleotide 2'-phosphodiesterase / 3'-nucleotidase: MID13_13835; 5'/3'-nucleotidase: surE.
* Carbamate <=> Carbamoyl phosphate. ATP + Carbamate <=> ADP + Carbamoyl phosphate (R01395, EC 2.7.2.2, 6.3.5.5). Catalysed by carbamate kinase: arcC, MID13_23605; carbamoyl-phosphate synthase large subunit: carB; carbamoyl-phosphate synthase small subunit: carA.
* L-Selenocysteine <=> L-Alanine + Hydrogen selenide. L-Selenocysteine + Reduced acceptor <=> Hydrogen selenide + L-Alanine + Acceptor (R03599, EC 4.4.1.16). Catalysed by cysteine desulfurase / selenocysteine lyase: MID13_09445.
* Glutaminyl-tRNA <=> L-Glutamine. ATP + L-Glutamine + tRNA(Gln) <=> AMP + Diphosphate + Glutaminyl-tRNA (R03652, EC 6.1.1.18). Catalysed by glutaminyl-tRNA synthetase: glnS (MID13_11350).
* Phylloquinone <=> Phylloquinol. Phylloquinone + NADH + H+ <=> Phylloquinol + NAD+ (R03816, EC 1.6.5.2). Catalysed by NAD(P)H dehydrogenase (quinone): MID13_02400, wrbA.
* 2',3'-Cyclic CMP <=> 3'-CMP. 2',3'-Cyclic CMP + H2O <=> 3'-CMP (R03929, EC 3.1.4.16). Catalysed by 2',3'-cyclic-nucleotide 2'-phosphodiesterase / 3'-nucleotidase: MID13_13835.
* 3'-CMP <=> Cytidine. 3'-CMP + H2O <=> Cytidine + Orthophosphate (R02370, EC 3.1.3.6). Catalysed by 2',3'-cyclic-nucleotide 2'-phosphodiesterase / 3'-nucleotidase: MID13_13835; 5'/3'-nucleotidase: surE.
* 3-Hydroxyisovaleryl-CoA <=> 3-Methylcrotonyl-CoA. 3-Hydroxyisovaleryl-CoA <=> 3-Methylcrotonyl-CoA + H2O (R04137, EC 4.2.1.17). Catalysed by 3-hydroxyacyl-CoA dehydrogenase / enoyl-CoA hydratase / 3-hydroxybutyryl-CoA epimerase: fadJ; 3-hydroxyacyl-CoA dehydrogenase / enoyl-CoA hydratase / 3-hydroxybutyryl-CoA epimerase / enoyl-CoA isomerase: fadB.
* 2-Aminoethylphosphonate <=> Phosphonoacetaldehyde. 2-Aminoethylphosphonate + Pyruvate <=> Phosphonoacetaldehyde + L-Alanine (R04152, EC 2.6.1.37). Catalysed by 2-aminoethylphosphonate-pyruvate transaminase: phnW (MID13_21175).
* Globoside <=> alpha-D-Galactosyl-(1->4)-beta-D-galactosyl-(1->4)-beta-D-glucosyl-(1<->1)-ceramide. alpha-D-Galactosyl-(1->4)-beta-D-galactosyl-(1->4)-beta-D-glucosyl-(1<->1)-ceramide + N-Acetyl-D-galactosamine <=> Globoside + H2O (R04184, EC 3.2.1.52). Catalysed by hexosaminidase: MID13_03760, MID13_12670.
* alpha-D-Galactosyl-(1->4)-beta-D-galactosyl-(1->4)-beta-D-glucosyl-(1<->1)-ceramide <=> Lactosylceramide. alpha-D-Galactosyl-(1->4)-beta-D-galactosyl-(1->4)-beta-D-glucosyl-(1<->1)-ceramide + H2O <=> D-Galactose + Lactosylceramide (R03618, EC 3.2.1.22). Catalysed by alpha-galactosidase: MID13_16045.
* (2S,3S)-3-Hydroxy-2-methylbutanoyl-CoA <=> 2-Methylacetoacetyl-CoA. (2S,3S)-3-Hydroxy-2-methylbutanoyl-CoA + NAD+ <=> 2-Methylacetoacetyl-CoA + NADH + H+ (R04203, EC 1.1.1.35). Catalysed by 3-hydroxyacyl-CoA dehydrogenase / enoyl-CoA hydratase / 3-hydroxybutyryl-CoA epimerase: fadJ; 3-hydroxyacyl-CoA dehydrogenase / enoyl-CoA hydratase / 3-hydroxybutyryl-CoA epimerase / enoyl-CoA isomerase: fadB.
* (2S,3S)-3-Hydroxy-2-methylbutanoyl-CoA <=> 2-Methylbut-2-enoyl-CoA. (2S,3S)-3-Hydroxy-2-methylbutanoyl-CoA <=> 2-Methylbut-2-enoyl-CoA + H2O (R04204, EC 4.2.1.17). Catalysed by 3-hydroxyacyl-CoA dehydrogenase / enoyl-CoA hydratase / 3-hydroxybutyryl-CoA epimerase: fadJ; 3-hydroxyacyl-CoA dehydrogenase / enoyl-CoA hydratase / 3-hydroxybutyryl-CoA epimerase / enoyl-CoA isomerase: fadB.
* N-Acetyl-D-galactosaminyl-(N-acetylneuraminyl)-D-galactosyl-D-glucosylceramide <=> GM3. N-Acetyl-D-galactosaminyl-(N-acetylneuraminyl)-D-galactosyl-D-glucosylceramide + H2O <=> GM3 + N-Acetyl-D-galactosamine (R04586, EC 3.2.1.52). Catalysed by hexosaminidase: MID13_03760, MID13_12670.
* 5-Hydroxyindoleacetaldehyde <=> 5-Hydroxyindoleacetate. 5-Hydroxyindoleacetaldehyde + NAD+ + H2O <=> 5-Hydroxyindoleacetate + H+ + NADH (R04903, EC 1.2.1.3). Catalysed by aldehyde dehydrogenase (NAD+): MID13_22535.
* L-Selenocysteine <=> L-Selenocystathionine. O-Phosphorylhomoserine + L-Selenocysteine <=> L-Selenocystathionine + Orthophosphate (R04944, EC 2.5.1.48). Catalysed by cystathionine gamma-synthase: MID13_14345.
* L-Selenocystathionine <=> Selenohomocysteine. L-Selenocystathionine + H2O <=> Selenohomocysteine + Ammonia + Pyruvate (R04941, EC 4.4.1.13). Catalysed by cysteine-S-conjugate beta-lyase: MID13_05600; cysteine-S-conjugate beta-lyase: MID13_22325, MID13_23420.
* Selenohomocysteine <=> L-Selenomethionine. Selenohomocysteine + 5-Methyltetrahydropteroyltri-L-glutamate <=> L-Selenomethionine + Tetrahydropteroyltri-L-glutamate (R09365, EC 2.1.1.13, 2.1.1.14). Catalysed by 5-methyltetrahydrofolate--homocysteine methyltransferase: metH; 5-methyltetrahydropteroyltriglutamate--homocysteine methyltransferase: MID13_08940, metE.
* L-Selenomethionine <=> Selenomethionyl-tRNA(Met). ATP + L-Selenomethionine + tRNA(Met) <=> AMP + Diphosphate + Selenomethionyl-tRNA(Met) (R04773, EC 6.1.1.10). Catalysed by methionyl-tRNA synthetase: metG (MID13_10555).
* L-Selenocysteine <=> L-Selenocystathionine. O-Succinyl-L-homoserine + L-Selenocysteine <=> L-Selenocystathionine + Succinate (R04946, EC 2.5.1.48). Catalysed by cystathionine gamma-synthase: MID13_14345.
* GA2 <=> Lactosylceramide. GA2 + H2O <=> Lactosylceramide + N-Acetyl-D-galactosamine (R03492, EC 3.2.1.52). Catalysed by hexosaminidase: MID13_03760, MID13_12670.
* 2',3'-Cyclic GMP <=> Guanosine 3'-phosphate. 2',3'-Cyclic GMP + H2O <=> Guanosine 3'-phosphate (R05135, EC 3.1.4.16). Catalysed by 2',3'-cyclic-nucleotide 2'-phosphodiesterase / 3'-nucleotidase: MID13_13835.
* Guanosine 3'-phosphate <=> Guanosine. Guanosine 3'-phosphate + H2O <=> Guanosine + Orthophosphate (R02148, EC 3.1.3.6). Catalysed by 2',3'-cyclic-nucleotide 2'-phosphodiesterase / 3'-nucleotidase: MID13_13835; 5'/3'-nucleotidase: surE.
* trans-3-Chloroacrylic acid <=> trans-3-Chloroallyl aldehyde. trans-3-Chloroallyl aldehyde + H2O <=> trans-3-Chloroacrylic acid + 2 H+ (R05237, EC 1.2.1.3). Catalysed by aldehyde dehydrogenase (NAD+): MID13_22535.
* trans-3-Chloroallyl aldehyde <=> trans-3-Chloro-2-propene-1-ol. trans-3-Chloro-2-propene-1-ol + NAD+ <=> trans-3-Chloroallyl aldehyde + NADH + H+ (R05233, EC 1.1.1.1). Catalysed by S-(hydroxymethyl)glutathione dehydrogenase / alcohol dehydrogenase: MID13_16325, MID13_22555; acetaldehyde dehydrogenase / alcohol dehydrogenase: adhE; alcohol dehydrogenase: yiaY.
* cis-3-Chloroacrylic acid <=> cis-3-Chloroallyl aldehyde. cis-3-Chloroallyl aldehyde + H2O <=> cis-3-Chloroacrylic acid + 2 H+ (R05238, EC 1.2.1.3). Catalysed by aldehyde dehydrogenase (NAD+): MID13_22535.
* cis-3-Chloroallyl aldehyde <=> cis-3-Chloro-2-propene-1-ol. cis-3-Chloro-2-propene-1-ol + NAD+ <=> cis-3-Chloroallyl aldehyde + NADH + H+ (R05234, EC 1.1.1.1). Catalysed by S-(hydroxymethyl)glutathione dehydrogenase / alcohol dehydrogenase: MID13_16325, MID13_22555; acetaldehyde dehydrogenase / alcohol dehydrogenase: adhE; alcohol dehydrogenase: yiaY.
* Chloroacetic acid <=> Chloroacetaldehyde. Chloroacetaldehyde + NAD+ + H2O <=> Chloroacetic acid + NADH + H+ (R05286, EC 1.2.1.3). Catalysed by aldehyde dehydrogenase (NAD+): MID13_22535.
* Reduced riboflavin <=> Riboflavin. Reduced riboflavin + NADP+ <=> Riboflavin + NADPH + H+ (R05707, EC 1.5.1.41). Catalysed by NAD(P)H-flavin reductase: fre.
* L-Allothreonine <=> Glycine. L-Allothreonine <=> Glycine + Acetaldehyde (R06171, EC 4.1.2.48). Catalysed by threonine aldolase: ltaE.
* Reduced riboflavin <=> Riboflavin. Reduced riboflavin + NAD+ <=> Riboflavin + NADH + H+ (R09750, EC 1.5.1.41). Catalysed by NAD(P)H-flavin reductase: fre.
* Linamarin <=> Acetone cyanohydrin. Linamarin + H2O <=> Acetone cyanohydrin + beta-D-Glucose (R10040, EC 3.2.1.21). Catalysed by beta-glucosidase: MID13_07305; beta-glucosidase: MID13_23010.
* (S)-2-Aminobutanoate <=> 2-Oxobutanoate. (S)-2-Aminobutanoate + 2-Oxoglutarate <=> 2-Oxobutanoate + L-Glutamate (R10991, EC 2.6.1.42). Catalysed by branched-chain amino acid aminotransferase: MID13_15500.
* (S)-2-Aminobutanoate <=> gamma-L-Glutamyl-L-2-aminobutyrate. ATP + L-Glutamate + (S)-2-Aminobutanoate <=> ADP + Orthophosphate + gamma-L-Glutamyl-L-2-aminobutyrate (R10993, EC 6.3.2.2). Catalysed by glutamate---cysteine ligase: gshA.
* gamma-L-Glutamyl-L-2-aminobutyrate <=> Ophthalmate. ATP + gamma-L-Glutamyl-L-2-aminobutyrate + Glycine <=> ADP + Orthophosphate + Ophthalmate (R10994, EC 6.3.2.3). Catalysed by glutathione synthase: gshB, MID13_16120.
* H. pylori KDO2-lipid IVA <=> Stearoyl-KDO2-lipid IVA. Octadecanoyl-[acyl-carrier protein] + H. pylori KDO2-lipid IVA <=> Stearoyl-KDO2-lipid IVA + Acyl-carrier protein (R12193, EC 2.3.1.-). Catalysed by Kdo2-lipid IVA lauroyltransferase/acyltransferase: lpxL.
* Acyl-[acyl-carrier protein] <=> Acyl phosphate. Acyl-[acyl-carrier protein] + Orthophosphate <=> Acyl phosphate + Acyl-carrier protein (R12240, EC 2.3.1.274). Catalysed by phosphate acyltransferase: plsX (MID13_10495).
* Daidzin <=> Daidzein. Daidzin + H2O <=> Daidzein + beta-D-Glucose (R13051, EC 3.2.1.21). Catalysed by beta-glucosidase: MID13_07305; beta-glucosidase: MID13_23010.
* Acyl-[acyl-carrier protein] + Malonyl-[acyl-carrier protein] <=> 3-Oxoacyl-[acyl-carrier protein] + CO2 + Acyl-carrier protein (R02768, EC 2.3.1.179, 2.3.1.41). Catalysed by 3-oxoacyl-[acyl-carrier-protein] synthase I: MID13_03800, fabB; 3-oxoacyl-[acyl-carrier-protein] synthase II: MID13_03785, fabF.

Other genes on the map:
* ccoN (MID13_08325): cytochrome-c oxidase, cbb3-type subunit I [K00404; EC 7.1.1.9]
* ccoN (MID13_18560): cytochrome-c oxidase, cbb3-type subunit I [K00404; EC 7.1.1.9]
* ccoP (MID13_08310): cytochrome c oxidase cbb3-type subunit III [K00406]
* petA (MID13_02240): ubiquinol-cytochrome c reductase iron-sulfur subunit [K00411; EC 7.1.1.8]
* cydX (MID13_08130): cytochrome bd-I oxidase subunit CydX [K00424; EC 7.1.1.7]
* cydX (MID13_10050): cytochrome bd-I oxidase subunit CydX [K00424; EC 7.1.1.7]
* MID13_20125: fatty acid desaturase [K00507; EC 1.14.19.1]
* atpB (MID13_15570): F-type H+-transporting ATPase subunit a [K02108]
* atpB (MID13_18490): F-type H+-transporting ATPase subunit a [K02108]
* atpF (MID13_15560): F0F1 ATP synthase subunit B [K02109]
* atpE (MID13_15565): F-type H+-transporting ATPase subunit c [K02110]
* atpE (MID13_18485): F-type H+-transporting ATPase subunit c [K02110]
* atpA (MID13_15550): F0F1 ATP synthase subunit alpha [K02111; EC 7.1.2.2, 7.2.2.1]
* atpA (MID13_18470): F0F1 ATP synthase subunit alpha [K02111; EC 7.1.2.2, 7.2.2.1]
* atpD (MID13_15540): F0F1 ATP synthase subunit beta [K02112; EC 7.1.2.2, 7.2.2.1]
* atpD (MID13_18460): F0F1 ATP synthase subunit beta [K02112; EC 7.1.2.2, 7.2.2.1]
* MID13_18475: F0F1 ATP synthase subunit delta [K02113]
* atpC (MID13_15535): F-type H+-transporting ATPase subunit epsilon [K02114]
* atpC (MID13_18455): F-type H+-transporting ATPase subunit epsilon [K02114]
* atpG (MID13_15545): F-type H+-transporting ATPase subunit gamma [K02115]
* atpG (MID13_18465): F-type H+-transporting ATPase subunit gamma [K02115]
* ctaD (MID13_21295): cytochrome c oxidase subunit I [K02274; EC 7.1.1.9]
* coxB (MID13_21300): cytochrome c oxidase subunit II [K02275; EC 7.1.1.9]
* MID13_21285: cytochrome c oxidase subunit 3 [K02276; EC 7.1.1.9]
* cyoC (MID13_04955): cytochrome o ubiquinol oxidase subunit III [K02299]
* cyoD (MID13_04960): cytochrome o ubiquinol oxidase subunit IV [K02300]
* waaF (MID13_00960): lipopolysaccharide heptosyltransferase II [K02843; EC 2.4.99.24]
* torC (MID13_05495): trimethylamine-N-oxide reductase (cytochrome c), cytochrome c-type subunit TorC [K03532]
* torD (MID13_10155): TorA specific chaperone [K03533]
* MID13_02305: peptidoglycan glycosyltransferase FtsI [K03587; EC 3.4.16.4]
* MID13_05130: NAD(P)/FAD-dependent oxidoreductase [K03885; EC 1.6.5.9]
* MID13_18020: NAD(P)/FAD-dependent oxidoreductase [K03885; EC 1.6.5.9]
* mrcB (MID13_12725): penicillin-binding protein 1B [K05365; EC 2.4.99.28, 3.4.16.4]
* MID13_14270: PBP1A family penicillin-binding protein [K05366; EC 2.4.99.28, 3.4.16.4]
* mrdA (MID13_03500): penicillin-binding protein 2 [K05515; EC 3.4.16.4]
* mrdA (MID13_19390): penicillin-binding protein 2 [K05515; EC 3.4.16.4]
* MID13_03485: serine hydrolase [K07258; EC 3.4.16.4]
* MID13_20405: D-alanyl-D-alanine carboxypeptidase [K07258; EC 3.4.16.4]
* MID13_22360: D-alanyl-D-alanine carboxypeptidase [K07258; EC 3.4.16.4]
* dacB (MID13_12580): serine-type D-Ala-D-Ala carboxypeptidase [K07259; EC 3.4.16.4, 3.4.21.-]
* MID13_17180: cache domain-containing protein [K08738]
* MID13_07410: lysine N(6)-hydroxylase/L-ornithine N(5)-oxygenase family protein [K10531; EC 1.14.13.195, 1.14.13.196]

Name of this pathway: Metabolic pathways - Vibrio gigantis
KEGG pathway vgi01100

Modules complete in this genome:
* Valine/isoleucine biosynthesis, pyruvate => valine / 2-oxobutanoate => isoleucine (M00019)
* Serine biosynthesis, glycerate-3P => serine (M00020)
* Cysteine biosynthesis, serine => cysteine (M00021)
* Shikimate pathway, phosphoenolpyruvate + erythrose-4P => chorismate (M00022)
* Tryptophan biosynthesis, chorismate => tryptophan (M00023)
* Phenylalanine biosynthesis, chorismate => phenylpyruvate => phenylalanine (M00024)
* Tyrosine biosynthesis, chorismate => HPP => tyrosine (M00025)
* Riboflavin biosynthesis, plants and bacteria, GTP => riboflavin/FMN/FAD (M00125)
* Tetrahydrofolate biosynthesis, GTP => THF (M00126)
* Fumarate reductase, prokaryotes (M00150)
* Histidine biosynthesis, PRPP => histidine (M00026)
* Ornithine biosynthesis, glutamate => ornithine (M00028)
* Thiamine biosynthesis, prokaryotes, AIR (+ DXP/tyrosine) => TMP/TPP (M00127)
* De novo purine biosynthesis, PRPP + glutamine => IMP (M00048)
* Adenine ribonucleotide biosynthesis, IMP => ADP,ATP (M00049)
* Guanine ribonucleotide biosynthesis, IMP => GDP,GTP (M00050)
* De novo pyrimidine biosynthesis, glutamine (+ PRPP) => UMP (M00051)
* Pyrimidine ribonucleotide biosynthesis, UMP => UDP/UTP,CDP/CTP (M00052)
* Cytochrome c oxidase, cbb3-type (M00156)
* Deoxyribonucleotide biosynthesis, ADP/GDP/CDP/UDP => dATP/dGTP/dCTP/dUTP (M00053)
* beta-Oxidation, acyl-CoA synthesis (M00086)
* KDO2-lipid A biosynthesis, Raetz pathway, LpxL-LpxM type (M00060)
* CMP-KDO biosynthesis, ribulose-5P => CMP-KDO (M00063)
* ADP-LDmanHep biosynthesis, sedoheptulose-7P => ADP-LDmanHep (M00064)
* Cytochrome bd ubiquinol oxidase (M00153)
* Tyrosine degradation, tyrosine => homogentisate (M00044)
* Histidine degradation, histidine => N-formiminoglutamate => glutamate (M00045)
* Succinate dehydrogenase, prokaryotes (M00149)
* Citrate cycle, first carbon oxidation, oxaloacetate => 2-oxoglutarate (M00010)
* Citrate cycle, second carbon oxidation, 2-oxoglutarate => oxaloacetate (M00011)
* Glyoxylate cycle (M00012)
* Glycolysis, core module involving three-carbon compounds (M00002)
* Gluconeogenesis, oxaloacetate => fructose-6P (M00003)
* Pentose phosphate pathway (Pentose phosphate cycle) (M00004)
* PRPP biosynthesis, ribose-5P => PRPP (M00005)
* Pentose phosphate pathway, oxidative phase, glucose-6P => ribulose-5P (M00006)
* NAD biosynthesis, aspartate => quinolinate => NAD (M00115)
* Menaquinone biosynthesis, chorismate (+ polyprenyl-PP) => menaquinol (M00116)
* Ubiquinone biosynthesis, prokaryotes, chorismate (+ polyprenyl-PP) => ubiquinol (M00117)
* Glutathione biosynthesis, glutamate => glutathione (M00118)
* Pentose phosphate pathway, non-oxidative phase, fructose-6P => ribose-5P (M00007)
* Citrate cycle (TCA cycle, Krebs cycle) (M00009)
* Proline biosynthesis, glutamate => proline (M00015)
* Lysine biosynthesis, succinyl-DAP pathway, aspartate => lysine (M00016)
* Methionine biosynthesis, aspartate => homoserine => methionine (M00017)
* Threonine biosynthesis, aspartate => homoserine => threonine (M00018)
* Coenzyme A biosynthesis, pantothenate => CoA (M00120)
* Heme biosynthesis, plants and bacteria, glutamate => heme (M00121)
* Cobalamin biosynthesis, cobyrinate a,c-diamide => cobalamin (M00122)
* Biotin biosynthesis, pimeloyl-ACP/CoA => biotin (M00123)
* Pyridoxal phosphate biosynthesis, erythrose-4P => pyridoxal-P (M00124)
* Assimilatory sulfate reduction, sulfate => H2S (M00176)
* Cytochrome bc1 complex respiratory unit (M00151)
* Cytochrome c oxidase, prokaryotes (M00155)
* Betaine biosynthesis, choline => betaine (M00555)
* Glycine cleavage system (M00621)
* Galactose degradation, Leloir pathway, galactose => alpha-D-glucose-1P (M00632)
* Cytochrome o ubiquinol oxidase (M00417)
* UDP-Gal biosynthesis, Gal => UDP-Gal (M00554)
* Dissimilatory nitrate reduction, nitrate => ammonia (M00530)
* Isoleucine biosynthesis, threonine => 2-oxobutanoate => isoleucine (M00570)
* F-type ATPase, prokaryotes and chloroplasts (M00157)
* Phosphate acetyltransferase-acetate kinase pathway, acetyl-CoA => acetate (M00579)
* Leucine biosynthesis, 2-oxoisovalerate => 2-oxoisocaproate (M00432)
* Fatty acid biosynthesis, initiation (M00082)
* Fatty acid biosynthesis, elongation (M00083)
* CAM (Crassulacean acid metabolism), dark (M00168)
* Pyruvate oxidation, pyruvate => acetyl-CoA (M00307)
* beta-Oxidation (M00087)
* Phosphatidylethanolamine (PE) biosynthesis, PA => PS => PE (M00093)
* Arginine biosynthesis, ornithine => arginine (M00844)
* Glycogen degradation, glycogen => glucose-6P (M00855)
* Glycogen biosynthesis, glucose-1P => glycogen/starch (M00854)
* Lipoic acid biosynthesis, plants and bacteria, octanoyl-ACP => dihydrolipoyl-E2/H (M00881)
* Molybdenum cofactor biosynthesis, GTP => molybdenum cofactor (M00880)
* Proline degradation, proline => glutamate (M00970)
* Guanine ribonucleotide degradation, GMP => Urate (M00959)
* UDP-GlcNAc biosynthesis, prokaryotes, Fru-6P => UDP-GlcNAc (M00909)
* Adenine ribonucleotide degradation, AMP => Urate (M00958)
* Thiamine salvage pathway, HMP/HET => TMP (M00899)
* UDP-MurNAc biosynthesis, Fru-6P => UDP-MurNAc (M00995)
* GDP-L-Col biosynthesis, GDP-Man => GDP-L-Col (M01017)
* Methylcitrate cycle (M00982)
* GDP-Man biosynthesis, Fru-6P => GDP-Man (M01000)

Related pathways:
* Glycolysis / Gluconeogenesis; Citrate cycle (TCA cycle); Pentose phosphate pathway; Pentose and glucuronate interconversions; Fructose and mannose metabolism; Galactose metabolism; Ascorbate and aldarate metabolism; Fatty acid biosynthesis; Fatty acid degradation; Ubiquinone and other terpenoid-quinone biosynthesis; Oxidative phosphorylation; Arginine biosynthesis; Purine metabolism; Pyrimidine metabolism; Alanine, aspartate and glutamate metabolism; Glycine, serine and threonine metabolism; Monobactam biosynthesis; Cysteine and methionine metabolism; Valine, leucine and isoleucine degradation; Valine, leucine and isoleucine biosynthesis; Lysine biosynthesis; Lysine degradation; Arginine and proline metabolism; Carbapenem biosynthesis; Histidine metabolism; Tyrosine metabolism; Phenylalanine metabolism; Benzoate degradation; Tryptophan metabolism; Phenylalanine, tyrosine and tryptophan biosynthesis; Novobiocin biosynthesis; beta-Alanine metabolism; Taurine and hypotaurine metabolism; Phosphonate and phosphinate metabolism; Selenocompound metabolism; Cyanoamino acid metabolism; D-Amino acid metabolism; Glutathione metabolism; Starch and sucrose metabolism; Other glycan degradation; Amino sugar and nucleotide sugar metabolism; Streptomycin biosynthesis; Polyketide sugar unit biosynthesis; Acarbose and validamycin biosynthesis; Lipopolysaccharide biosynthesis; O-Antigen nucleotide sugar biosynthesis; Exopolysaccharide biosynthesis; Peptidoglycan biosynthesis; Teichoic acid biosynthesis; Glycerolipid metabolism; Inositol phosphate metabolism; Glycerophospholipid metabolism; alpha-Linolenic acid metabolism; Sphingolipid metabolism; Pyruvate metabolism; Chloroalkane and chloroalkene degradation; Naphthalene degradation; Aminobenzoate degradation; Glyoxylate and dicarboxylate metabolism; Nitrotoluene degradation; Propanoate metabolism; Styrene degradation; Butanoate metabolism; C5-Branched dibasic acid metabolism; One carbon pool by folate; Methane metabolism; Carbon fixation by Calvin cycle; Other carbon fixation pathways; Thiamine metabolism; Riboflavin metabolism; Vitamin B6 metabolism; Nicotinate and nicotinamide metabolism; Pantothenate and CoA biosynthesis; Biotin metabolism; Lipoic acid metabolism; Folate biosynthesis; Porphyrin metabolism; Terpenoid backbone biosynthesis; Pinene, camphor and geraniol degradation; Nitrogen metabolism; Sulfur metabolism; Caprolactam degradation; Degradation of flavonoids; Biosynthesis of various plant secondary metabolites; Biosynthesis of unsaturated fatty acids; Biosynthesis of siderophore group nonribosomal peptides
